Pathway: Metabolic pathways - Lactobacillus intestinalis (part 3 of 3)
KEGG pathway liq01100
Organism: Lactobacillus intestinalis (Prokaryotes > Bacteria > Bacilli > Lactobacillus)
Genes are placed on KEGG's reference pathway by orthology. The organism may not use every step.

[Further reactions]
- Undecaprenyl-diphospho-N-acetylmuramoyl-L-alanyl-D-glutamyl-meso-2,6-diaminopimeloyl-D-alanyl-D-alanine <=> Undecaprenyl-diphospho-N-acetylmuramoyl-(N-acetylglucosamine)-L-alanyl-D-glutamyl-meso-2,6-diaminopimeloyl-D-alanyl-D-alanine. Undecaprenyl-diphospho-N-acetylmuramoyl-L-alanyl-D-glutamyl-meso-2,6-diaminopimeloyl-D-alanyl-D-alanine + UDP-N-acetyl-alpha-D-glucosamine <=> Undecaprenyl-diphospho-N-acetylmuramoyl-(N-acetylglucosamine)-L-alanyl-D-glutamyl-meso-2,6-diaminopimeloyl-D-alanyl-D-alanine + UDP (R05032, EC 2.4.1.227). Catalysed by UDP-N-acetylglucosamine--N-acetylmuramyl-(pentapeptide) pyrophosphoryl-undecaprenol N-acetylglucosamine transferase: murG (KBW87_04860).
- D-Glucose <=> Sucrose. Sucrose + (2,1-beta-D-Fructosyl)n <=> D-Glucose + (2,1-beta-D-Fructosyl)n (R04194, EC 2.4.1.9). Catalysed by inulosucrase: KBW87_06980.
- Sucrose <=> D-Glucose + D-Fructose. Sucrose + H2O <=> D-Fructose + D-Glucose (R00801, EC 3.2.1.20, 3.2.1.26). Catalysed by alpha-glucosidase: KBW87_07570; beta-fructofuranosidase: KBW87_02100.
- Nicotinate D-ribonucleotide <=> Nicotinate. Nicotinate D-ribonucleotide + Diphosphate + ADP + Orthophosphate <=> Nicotinate + 5-Phospho-alpha-D-ribose 1-diphosphate + ATP + H2O + H+ (R01724, EC 6.3.4.21). Catalysed by nicotinate phosphoribosyltransferase: KBW87_06170.
- NAD+ <=> NADP+. ATP + NAD+ <=> ADP + NADP+ (R00104, EC 2.7.1.23). Catalysed by NAD+ kinase: KBW87_05815.
- NAD+ <=> Nicotinamide. NAD+ + Histone N6-acetyl-L-lysine + H2O <=> Nicotinamide + Histone-L-lysine + O-Acetyl-ADP-ribose + H+ (R10633, EC 2.3.1.286). Catalysed by NAD-dependent protein deacetylase/lipoamidase: KBW87_00530.
- NAD+ <=> Nicotinamide. NAD+ + Protein N6-acetyl-L-lysine + H2O <=> Nicotinamide + Protein lysine + O-Acetyl-ADP-ribose + H+ (R10634, EC 2.3.1.286). Catalysed by NAD-dependent protein deacetylase/lipoamidase: KBW87_00530.
- dGDP <=> dGTP. dGTP + Pyruvate <=> dGDP + Phosphoenolpyruvate (R01858, EC 2.7.1.40). Catalysed by pyruvate kinase: pyk.
- dGDP <=> dGMP. ATP + dGMP <=> ADP + dGDP (R02090, EC 2.7.4.8). Catalysed by guanylate kinase: gmk, KBW87_07135.
- dCDP <=> dCMP. ATP + dCMP <=> ADP + dCDP (R01665, EC 2.7.4.25). Catalysed by CMP/dCMP kinase: KBW87_04365.
- L-Alanine <=> L-Aspartate. L-Aspartate <=> L-Alanine + CO2 (R00397, EC 4.1.1.12). Catalysed by aspartate 4-decarboxylase: KBW87_05945.
- L-Alanine <=> D-Alanine (R00401, EC 5.1.1.1). Catalysed by alanine racemase: KBW87_01290.
- Formyl-CoA <=> Oxalyl-CoA. Oxalyl-CoA <=> Formyl-CoA + CO2 (R01908, EC 4.1.1.8). Catalysed by oxalyl-CoA decarboxylase: oxc (KBW87_01245).
- Formyl-CoA + Oxalate <=> Oxalyl-CoA + Formate. Formyl-CoA + Oxalate <=> Formate + Oxalyl-CoA (R07290, EC 2.8.3.16). Catalysed by formyl-CoA transferase: frc (KBW87_01240).
- D-Gluconic acid <=> 6-Phospho-D-gluconate. ATP + D-Gluconic acid <=> ADP + 6-Phospho-D-gluconate (R01737, EC 2.7.1.12). Catalysed by gluconokinase: KBW87_01755.
- 2-Dehydro-3-deoxy-D-gluconate <=> (4S)-4,6-Dihydroxy-2,5-dioxohexanoate. 2-Dehydro-3-deoxy-D-gluconate + NAD+ <=> (4S)-4,6-Dihydroxy-2,5-dioxohexanoate + NADH + H+ (R01542, EC 1.1.1.127). Catalysed by 2-dehydro-3-deoxy-D-gluconate 5-dehydrogenase: kduD (KBW87_08620).
- Thymidine <=> dTMP. ATP + Thymidine <=> ADP + dTMP (R01567, EC 2.7.1.21). Catalysed by thymidine kinase: KBW87_05165.
- Starch <=> Dextrin. Starch <=> Dextrin + Maltose (R02112, EC 3.2.1.133). Catalysed by cyclomaltodextrinase / maltogenic alpha-amylase / neopullulanase: KBW87_07565.
- Cyclomaltodextrin <=> Maltodextrin. Cyclomaltodextrin + H2O <=> Maltodextrin (R03122, EC 3.2.1.54). Catalysed by cyclomaltodextrinase / maltogenic alpha-amylase / neopullulanase: KBW87_07565.
- Maltodextrin <=> Maltose. Maltodextrin + H2O <=> Maltose (R11262, EC 3.2.1.133). Catalysed by cyclomaltodextrinase / maltogenic alpha-amylase / neopullulanase: KBW87_07565.
- Maltose <=> D-Glucose. Maltose + H2O <=> 2 D-Glucose (R00028, EC 3.2.1.20). Catalysed by alpha-glucosidase: KBW87_07570.
- Maltose <=> D-Glucose. Maltose + Orthophosphate <=> D-Glucose + beta-D-Glucose 1-phosphate (R01555, EC 2.4.1.8). Catalysed by maltose phosphorylase: KBW87_02945, KBW87_07560.
- Tetrahydrobiopterin <=> 7,8-Dihydrobiopterin. Tetrahydrobiopterin + NADP+ <=> 7,8-Dihydrobiopterin + NADPH + H+ (R11765, EC 1.5.1.3). Catalysed by dihydrofolate reductase: KBW87_03715.
- N-Acetylneuraminate <=> N-Acetyl-D-mannosamine. N-Acetylneuraminate <=> N-Acetyl-D-mannosamine + Pyruvate (R01811, EC 4.1.3.3). Catalysed by N-acetylneuraminate lyase: KBW87_08400.
- Propanoate <=> Propanoyl-CoA. Acetyl-CoA + Propanoate <=> Acetate + Propanoyl-CoA (R00928, EC 2.8.3.1). Catalysed by propionate CoA-transferase: KBW87_08550.
- Propanoate <=> Propanoyl phosphate. ATP + Propanoate <=> ADP + Propanoyl phosphate (R01353, EC 2.7.2.1). Catalysed by acetate kinase: KBW87_05245.
- D-Tagatose 6-phosphate <=> D-Tagatose 1,6-bisphosphate. D-Tagatose 6-phosphate + ATP <=> D-Tagatose 1,6-bisphosphate + ADP (R03236, EC 2.7.1.11). Catalysed by 6-phosphofructokinase 1: pfkA.
- D-Tagatose 6-phosphate <=> D-Tagatose 1,6-bisphosphate. CTP + D-Tagatose 6-phosphate <=> CDP + D-Tagatose 1,6-bisphosphate (R03237, EC 2.7.1.11). Catalysed by 6-phosphofructokinase 1: pfkA.
- D-Tagatose 6-phosphate <=> D-Tagatose 1,6-bisphosphate. UTP + D-Tagatose 6-phosphate <=> UDP + D-Tagatose 1,6-bisphosphate (R03238, EC 2.7.1.11). Catalysed by 6-phosphofructokinase 1: pfkA.
- D-Tagatose 6-phosphate <=> D-Tagatose 1,6-bisphosphate. ITP + D-Tagatose 6-phosphate <=> IDP + D-Tagatose 1,6-bisphosphate (R03239, EC 2.7.1.11). Catalysed by 6-phosphofructokinase 1: pfkA.
- Glycerone <=> Glycerone phosphate. Phosphoenolpyruvate + Glycerone <=> Pyruvate + Glycerone phosphate (R01012, EC 2.7.1.121). Catalysed by phosphoenolpyruvate---glycerone phosphotransferase subunit DhaK: dhaK (KBW87_09420); phosphoenolpyruvate---glycerone phosphotransferase subunit DhaL: dhaL (KBW87_09415); phosphoenolpyruvate---glycerone phosphotransferase subunit DhaM: KBW87_09410.
- Putrescine <=> N-Acetylputrescine. Acetyl-CoA + Putrescine <=> CoA + N-Acetylputrescine (R01154, EC 2.3.1.57). Catalysed by diamine N-acetyltransferase: KBW87_09130.
- 3,4-Dihydroxymandelaldehyde <=> 3,4-Dihydroxyphenylethyleneglycol. 3,4-Dihydroxyphenylethyleneglycol + NAD+ <=> 3,4-Dihydroxymandelaldehyde + NADH + H+ (R04880, EC 1.1.1.1). Catalysed by acetaldehyde dehydrogenase / alcohol dehydrogenase: adhE.
- 3'-Phosphoadenylyl sulfate <=> Adenylyl sulfate. 3'-Phosphoadenylyl sulfate + H2O <=> Adenylyl sulfate + Orthophosphate (R00508, EC 3.1.3.7). Catalysed by bifunctional oligoribonuclease and PAP phosphatase NrnA: KBW87_02205.
- Galactitol <=> Galactitol 1-phosphate. Galactitol + Protein N(pi)-phospho-L-histidine <=> Galactitol 1-phosphate + Protein histidine (R05570, EC 2.7.1.200). Catalysed by galactitol PTS system EIIC component: KBW87_08615.
- UDP-L-arabinose <=> UDP-L-arabinofuranose (R09009, EC 5.4.99.9). Catalysed by UDP-galactopyranose mutase: glf.
- Lactose <=> alpha-D-Glucose + D-Galactose. Lactose + H2O <=> alpha-D-Glucose + D-Galactose (R01678, EC 3.2.1.23). Catalysed by beta-galactosidase: KBW87_03695.
- Raffinose <=> Sucrose. Raffinose + H2O <=> D-Galactose + Sucrose (R01103, EC 3.2.1.22). Catalysed by alpha-galactosidase: KBW87_01145.
- Raffinose <=> Melibiose. Raffinose + H2O <=> Melibiose + D-Fructose (R02410, EC 3.2.1.26). Catalysed by beta-fructofuranosidase: KBW87_02100.
- Melibiose <=> D-Glucose. Melibiose + H2O <=> D-Galactose + D-Glucose (R01101, EC 3.2.1.22). Catalysed by alpha-galactosidase: KBW87_01145.
- Stachyose <=> D-Gal alpha 1->6D-Gal alpha 1->6D-Glucose. Stachyose + H2O <=> D-Gal alpha 1->6D-Gal alpha 1->6D-Glucose + D-Fructose (R03635, EC 3.2.1.26). Catalysed by beta-fructofuranosidase: KBW87_02100.
- D-Gal alpha 1->6D-Gal alpha 1->6D-Glucose <=> D-Galactose. D-Gal alpha 1->6D-Gal alpha 1->6D-Glucose + H2O <=> D-Galactose + Melibiose (R05549, EC 3.2.1.22). Catalysed by alpha-galactosidase: KBW87_01145.
- Raffinose <=> Stachyose. Stachyose + H2O <=> Raffinose + D-Galactose (R03634, EC 3.2.1.22). Catalysed by alpha-galactosidase: KBW87_01145.
- sn-Glycerol 3-phosphate <=> Glycerone phosphate. sn-Glycerol 3-phosphate + NAD+ <=> Glycerone phosphate + NADH + H+ (R00842, EC 1.1.1.94). Catalysed by glycerol-3-phosphate dehydrogenase (NAD(P)+): KBW87_05585.
- sn-Glycerol 3-phosphate <=> Glycerone phosphate. sn-Glycerol 3-phosphate + NADP+ <=> Glycerone phosphate + NADPH + H+ (R00844, EC 1.1.1.94). Catalysed by glycerol-3-phosphate dehydrogenase (NAD(P)+): KBW87_05585.
- sn-Glycerol 3-phosphate <=> Glycerol. ATP + Glycerol <=> ADP + sn-Glycerol 3-phosphate (R00847, EC 2.7.1.30). Catalysed by glycerol kinase: glpK (KBW87_07585).
- sn-Glycerol 3-phosphate <=> 1-Acyl-sn-glycerol 3-phosphate. Acyl phosphate + sn-Glycerol 3-phosphate <=> 1-Acyl-sn-glycerol 3-phosphate + Orthophosphate (R12241, EC 2.3.1.275). Catalysed by acyl phosphate:glycerol-3-phosphate acyltransferase: KBW87_00880, plsY (KBW87_04260).
- 1,2-Diacyl-sn-glycerol <=> Phosphatidate. ATP + 1,2-Diacyl-sn-glycerol <=> ADP + Phosphatidate (R02240, EC 2.7.1.107). Catalysed by diacylglycerol kinase (ATP): KBW87_06095.
- Diglucosyldiacylglycerol <=> Glycerophosphoglycoglycerolipid. Phosphatidylglycerol + Diglucosyldiacylglycerol <=> 1,2-Diacyl-sn-glycerol + Glycerophosphoglycoglycerolipid (R05081, EC 2.7.8.20). Catalysed by lipoteichoic acid synthase: KBW87_05205, KBW87_06455.
- 1,2-Diacyl-sn-glycerol <=> 1,2-Diacyl-3-alpha-D-glucosyl-sn-glycerol. UDP-glucose + 1,2-Diacyl-sn-glycerol <=> UDP + 1,2-Diacyl-3-alpha-D-glucosyl-sn-glycerol (R10850, EC 2.4.1.337). Catalysed by 1,2-diacylglycerol 3-alpha-glucosyltransferase: KBW87_06470.
- alpha-Kojibiosyldiacylglycerol <=> Glycerophosphoglycoglycerolipid. Phosphatidylglycerol + alpha-Kojibiosyldiacylglycerol <=> 1,2-Diacyl-sn-glycerol + Glycerophosphoglycoglycerolipid (R10849, EC 2.7.8.20). Catalysed by lipoteichoic acid synthase: KBW87_05205, KBW87_06455.
- N-Acetyl-D-glucosamine 6-phosphate <=> D-Glucosamine 6-phosphate. N-Acetyl-D-glucosamine 6-phosphate + H2O <=> D-Glucosamine 6-phosphate + Acetate (R02059, EC 3.5.1.25). Catalysed by N-acetylglucosamine-6-phosphate deacetylase: nagA (KBW87_00665).
- N-Acetyl-D-glucosamine 6-phosphate <=> N-Acetyl-D-mannosamine 6-phosphate (R02087, EC 5.1.3.9). Catalysed by N-acylglucosamine-6-phosphate 2-epimerase: KBW87_08370.
- Taurocholate <=> Cholic acid. Taurocholate + H2O <=> Cholic acid + Taurine (R02797, EC 3.5.1.24). Catalysed by choloylglycine hydrolase: bsh (KBW87_03680), bsh (KBW87_06820), bsh (KBW87_09595).
- Glycocholate <=> Cholic acid. Glycocholate + H2O <=> Cholic acid + Glycine (R05835, EC 3.5.1.24). Catalysed by choloylglycine hydrolase: bsh.
- Lactosylceramide <=> Globotriaosylceramide. H2O + Globotriaosylceramide <=> D-Galactose + Lactosylceramide (R05961, EC 3.2.1.22). Catalysed by alpha-galactosidase: KBW87_01145.
- CDP-diacylglycerol <=> Phosphatidylglycerophosphate. CDP-diacylglycerol + sn-Glycerol 3-phosphate <=> CMP + Phosphatidylglycerophosphate (R01801, EC 2.7.8.5). Catalysed by CDP-diacylglycerol---glycerol-3-phosphate 3-phosphatidyltransferase: pgsA (KBW87_05740).
- Phosphatidylglycerophosphate <=> Phosphatidylglycerol. Phosphatidylglycerophosphate + H2O <=> Phosphatidylglycerol + Orthophosphate (R02029, EC 3.1.3.27). Catalysed by phosphatidylglycerophosphatase: KBW87_02850.
- Cardiolipin <=> Phosphatidylglycerol. 2 Phosphatidylglycerol <=> Cardiolipin + Glycerol (R07390, EC 2.7.8.-). Catalysed by cardiolipin synthase A/B: cls (KBW87_00540), cls (KBW87_03650).
- D-Glucose 6-phosphate <=> D-Fructose 6-phosphate (R00771, EC 5.3.1.9). Catalysed by glucose-6-phosphate isomerase: KBW87_05195.
- Lactosylceramide <=> Glucosylceramide. Lactosylceramide + H2O <=> Glucosylceramide + D-Galactose (R03355, EC 3.2.1.23). Catalysed by beta-galactosidase: KBW87_03695.
- Cys-Gly <=> Glycine + L-Cysteine. Cys-Gly + H2O <=> L-Cysteine + Glycine (R00899, EC 3.4.11.2). Catalysed by aminopeptidase N: KBW87_07500.
- R-S-Cysteinylglycine <=> S-Substituted L-cysteine. R-S-Cysteinylglycine + H2O <=> S-Substituted L-cysteine + Glycine (R04951, EC 3.4.11.2). Catalysed by aminopeptidase N: KBW87_07500.
- L-Fuculose 1-phosphate <=> Glycerone phosphate. L-Fuculose 1-phosphate <=> Glycerone phosphate + (S)-Lactaldehyde (R02262, EC 4.1.2.17). Catalysed by L-fuculose-phosphate aldolase: KBW87_08680.
- Peptide <=> L-Proline. Peptide + H2O <=> L-Proline + Peptide (R00135, EC 3.4.11.5). Catalysed by proline iminopeptidase: KBW87_00410, KBW87_06815.
- 4-Hydroxy-2-oxoglutarate <=> Glyoxylate. 4-Hydroxy-2-oxoglutarate <=> Pyruvate + Glyoxylate (R00470, EC 4.1.3.42). Catalysed by 2-dehydro-3-deoxyphosphogluconate aldolase / (4S)-4-hydroxy-2-oxoglutarate aldolase: KBW87_08605.
- L-Asparagine <=> L-Aspartate. ATP + L-Aspartate + Ammonia <=> AMP + Diphosphate + L-Asparagine (R00483, EC 6.3.1.1). Catalysed by aspartate--ammonia ligase: KBW87_07650.
- L-Asparagine <=> L-Aspartate. L-Asparagine + H2O <=> L-Aspartate + Ammonia (R00485, EC 3.5.1.1). Catalysed by L-asparaginase: KBW87_05315.
- L-Asparagine <=> L-Aspartate. ATP + L-Aspartate + L-Glutamine + H2O <=> AMP + Diphosphate + L-Asparagine + L-Glutamate (R00578, EC 6.3.5.4). Catalysed by asparagine synthase (glutamine-hydrolysing): asnB (KBW87_00720).
- ITP <=> IMP. ITP + H2O <=> IMP + Diphosphate (R00720, EC 3.6.1.66). Catalysed by XTP/dITP diphosphohydrolase: KBW87_02260.
- Ethanol <=> Acetaldehyde. Ethanol + NAD+ <=> Acetaldehyde + NADH + H+ (R00754, EC 1.1.1.1). Catalysed by acetaldehyde dehydrogenase / alcohol dehydrogenase: adhE.
- D-Ribose <=> D-Ribose 5-phosphate. ATP + D-Ribose <=> ADP + D-Ribose 5-phosphate (R01051, EC 2.7.1.15). Catalysed by ribokinase: rbsK (KBW87_03170), rbsK (KBW87_05730).
- ADP-ribose <=> D-Ribose 5-phosphate. ADP-ribose + H2O <=> AMP + D-Ribose 5-phosphate (R01054, EC 3.6.1.13, 3.6.1.-). Catalysed by ADP-ribose diphosphatase: KBW87_04810.
- Butanal <=> Butanoyl-CoA. Butanal + CoA + NAD+ <=> Butanoyl-CoA + NADH + H+ (R01172, EC 1.2.1.10). Catalysed by acetaldehyde dehydrogenase / alcohol dehydrogenase: adhE.
- D-Mannitol 1-phosphate <=> D-Fructose 6-phosphate. D-Mannitol 1-phosphate + NAD+ <=> D-Fructose 6-phosphate + NADH + H+ (R00758, EC 1.1.1.17). Catalysed by mannitol-1-phosphate 5-dehydrogenase: KBW87_05355.
- Nicotinamide D-ribonucleotide <=> NAD+. ATP + Nicotinamide D-ribonucleotide <=> Diphosphate + NAD+ (R00137, EC 2.7.7.18). Catalysed by nicotinate-nucleotide adenylyltransferase: KBW87_02860.
- Deoxyuridine <=> dUMP. ATP + Deoxyuridine <=> ADP + dUMP (R02099, EC 2.7.1.21). Catalysed by thymidine kinase: KBW87_05165.
- Mannitol <=> D-Mannitol 1-phosphate. Protein N(pi)-phospho-L-histidine + Mannitol <=> Protein histidine + D-Mannitol 1-phosphate (R02704, EC 2.7.1.197). Catalysed by mannitol PTS system EIIA component: KBW87_05360; mannitol PTS system EIICBA or EIICB component: KBW87_05365.
- beta-D-Fructose 6-phosphate <=> alpha-D-Glucose 6-phosphate. alpha-D-Glucose 6-phosphate <=> beta-D-Fructose 6-phosphate (R02740, EC 5.3.1.9). Catalysed by glucose-6-phosphate isomerase: KBW87_05195.
- 2-Deoxy-D-ribose 5-phosphate <=> Deoxyribose. 2-Deoxy-D-ribose 5-phosphate + ADP <=> Deoxyribose + ATP (R02750, EC 2.7.1.15). Catalysed by ribokinase: rbsK.
- 3-Oxoacyl-[acyl-carrier protein] <=> (3R)-3-Hydroxyacyl-[acyl-carrier protein]. (3R)-3-Hydroxyacyl-[acyl-carrier protein] + NADP+ <=> 3-Oxoacyl-[acyl-carrier protein] + NADPH + H+ (R02767, EC 1.1.1.100). Catalysed by 3-oxoacyl-[acyl-carrier protein] reductase: KBW87_05750.
- UDP-N-acetylmuramoyl-L-alanine <=> UDP-N-acetylmuramoyl-L-alanyl-D-glutamate. ATP + UDP-N-acetylmuramoyl-L-alanine + D-Glutamate <=> ADP + Orthophosphate + UDP-N-acetylmuramoyl-L-alanyl-D-glutamate (R02783, EC 6.3.2.9). Catalysed by UDP-N-acetylmuramoylalanine--D-glutamate ligase: KBW87_04865.
- UDP-N-acetylmuramoyl-L-alanyl-gamma-D-glutamyl-L-lysine <=> UDPMurNAc(oyl-L-Ala-D-gamma-Glu-L-Lys-D-Ala-D-Ala). ATP + UDP-N-acetylmuramoyl-L-alanyl-gamma-D-glutamyl-L-lysine + D-Alanyl-D-alanine <=> ADP + Orthophosphate + UDPMurNAc(oyl-L-Ala-D-gamma-Glu-L-Lys-D-Ala-D-Ala) (R04573, EC 6.3.2.10). Catalysed by UDP-N-acetylmuramoyl-tripeptide--D-alanyl-D-alanine ligase: KBW87_01275.
- UDPMurNAc(oyl-L-Ala-D-gamma-Glu-L-Lys-D-Ala-D-Ala) <=> MurAc(oyl-L-Ala-D-gamma-Glu-L-Lys-D-Ala-D-Ala)-diphospho-undecaprenol. UDPMurNAc(oyl-L-Ala-D-gamma-Glu-L-Lys-D-Ala-D-Ala) + di-trans,poly-cis-Undecaprenyl phosphate <=> UMP + MurAc(oyl-L-Ala-D-gamma-Glu-L-Lys-D-Ala-D-Ala)-diphospho-undecaprenol (R05629, EC 2.7.8.13). Catalysed by phospho-N-acetylmuramoyl-pentapeptide-transferase: KBW87_04870.
- MurAc(oyl-L-Ala-D-gamma-Glu-L-Lys-D-Ala-D-Ala)-diphospho-undecaprenol <=> Undecaprenyl-diphospho-N-acetylmuramoyl-(N-acetylglucosamine)-L-alanyl-gamma-D-glutamyl-L-lysyl-D-alanyl-D-alanine. MurAc(oyl-L-Ala-D-gamma-Glu-L-Lys-D-Ala-D-Ala)-diphospho-undecaprenol + UDP-N-acetyl-alpha-D-glucosamine <=> Undecaprenyl-diphospho-N-acetylmuramoyl-(N-acetylglucosamine)-L-alanyl-gamma-D-glutamyl-L-lysyl-D-alanyl-D-alanine + UDP (R05662, EC 2.4.1.227). Catalysed by UDP-N-acetylglucosamine--N-acetylmuramyl-(pentapeptide) pyrophosphoryl-undecaprenol N-acetylglucosamine transferase: murG.
- Undecaprenyl-diphospho-N-acetylmuramoyl-(N-acetylglucosamine)-L-alanyl-gamma-D-glutamyl-L-lysyl-D-alanyl-D-alanine <=> Undecaprenyl-diphospho-N-acetylmuramoyl-(N-acetylglucosamine)-L-alanyl-D-isoglutaminyl-L-lysyl-D-alanyl-D-alanine. ATP + Undecaprenyl-diphospho-N-acetylmuramoyl-(N-acetylglucosamine)-L-alanyl-gamma-D-glutamyl-L-lysyl-D-alanyl-D-alanine + Ammonia <=> ADP + Orthophosphate + Undecaprenyl-diphospho-N-acetylmuramoyl-(N-acetylglucosamine)-L-alanyl-D-isoglutaminyl-L-lysyl-D-alanyl-D-alanine (R05030, EC 6.3.5.13). Catalysed by lipid II isoglutaminyl synthase (glutamine-hydrolysing): KBW87_07595; lipid II isoglutaminyl synthase (glutamine-hydrolysing): KBW87_05170.
- XTP <=> Xanthosine 5'-phosphate. XTP + H2O <=> Xanthosine 5'-phosphate + Diphosphate (R02720, EC 3.6.1.66). Catalysed by XTP/dITP diphosphohydrolase: KBW87_02260.
- Pantetheine <=> Pantetheine 4'-phosphate. ATP + Pantetheine <=> ADP + Pantetheine 4'-phosphate (R02971, EC 2.7.1.33). Catalysed by type I pantothenate kinase: KBW87_06865, KBW87_08540.
- 3-Mercaptolactate <=> Mercaptopyruvate. 3-Mercaptolactate + NAD+ <=> Mercaptopyruvate + NADH + H+ (R03104, EC 1.1.1.27). Catalysed by L-lactate dehydrogenase: KBW87_01300, KBW87_02930, KBW87_03765.
- UDP-N-acetylmuramoyl-L-alanine <=> UDP-N-acetylmuramate. ATP + UDP-N-acetylmuramate + L-Alanine <=> ADP + Orthophosphate + UDP-N-acetylmuramoyl-L-alanine (R03193, EC 6.3.2.8). Catalysed by UDP-N-acetylmuramate--alanine ligase: KBW87_02765.
- 2',3'-Cyclic AMP <=> 3'-AMP. 2',3'-Cyclic AMP + H2O <=> 3'-AMP (R03537, EC 3.1.4.16). Catalysed by 2',3'-cyclic-nucleotide 2'-phosphodiesterase / 3'-nucleotidase: KBW87_04430.
- 3'-AMP <=> Adenosine. 3'-AMP + H2O <=> Adenosine + Orthophosphate (R01562, EC 3.1.3.6). Catalysed by 2',3'-cyclic-nucleotide 2'-phosphodiesterase / 3'-nucleotidase: KBW87_04430.
- 2',3'-Cyclic UMP <=> 3'-UMP. 2',3'-Cyclic UMP + H2O <=> 3'-UMP (R03538, EC 3.1.4.16). Catalysed by 2',3'-cyclic-nucleotide 2'-phosphodiesterase / 3'-nucleotidase: KBW87_04430.
- 3'-UMP <=> Uridine. 3'-UMP + H2O <=> Uridine + Orthophosphate (R01877, EC 3.1.3.6). Catalysed by 2',3'-cyclic-nucleotide 2'-phosphodiesterase / 3'-nucleotidase: KBW87_04430.
- Carbamate <=> Carbamoyl phosphate. ATP + Carbamate <=> ADP + Carbamoyl phosphate (R01395, EC 6.3.5.5). Catalysed by carbamoyl-phosphate synthase large subunit: carB, KBW87_04200; carbamoyl-phosphate synthase small subunit: carA, KBW87_04195.
- Glutaminyl-tRNA <=> L-Glutamyl-tRNA(Gln). Glutaminyl-tRNA + L-Glutamate + Orthophosphate + ADP <=> L-Glutamyl-tRNA(Gln) + L-Glutamine + ATP + H2O (R03905, EC 6.3.5.7). Catalysed by aspartyl-tRNA(Asn)/glutamyl-tRNA(Gln) amidotransferase subunit A: gatA (KBW87_06105); aspartyl-tRNA(Asn)/glutamyl-tRNA(Gln) amidotransferase subunit B: gatB (KBW87_06100); aspartyl-tRNA(Asn)/glutamyl-tRNA(Gln) amidotransferase subunit C: gatC (KBW87_06110).
- L-Glutamyl-tRNA(Gln) <=> L-Glutamate. ATP + L-Glutamate + tRNA(Gln) <=> AMP + Diphosphate + L-Glutamyl-tRNA(Gln) (R03651, EC 6.1.1.24). Catalysed by nondiscriminating glutamyl-tRNA synthetase: KBW87_01725.
- 2',3'-Cyclic CMP <=> 3'-CMP. 2',3'-Cyclic CMP + H2O <=> 3'-CMP (R03929, EC 3.1.4.16). Catalysed by 2',3'-cyclic-nucleotide 2'-phosphodiesterase / 3'-nucleotidase: KBW87_04430.
- 3'-CMP <=> Cytidine. 3'-CMP + H2O <=> Cytidine + Orthophosphate (R02370, EC 3.1.3.6). Catalysed by 2',3'-cyclic-nucleotide 2'-phosphodiesterase / 3'-nucleotidase: KBW87_04430.
- alpha-D-Galactosyl-(1->4)-beta-D-galactosyl-(1->4)-beta-D-glucosyl-(1<->1)-ceramide <=> Lactosylceramide. alpha-D-Galactosyl-(1->4)-beta-D-galactosyl-(1->4)-beta-D-glucosyl-(1<->1)-ceramide + H2O <=> D-Galactose + Lactosylceramide (R03618, EC 3.2.1.22). Catalysed by alpha-galactosidase: KBW87_01145.
- L-Selenomethionine <=> Selenomethionyl-tRNA(Met). ATP + L-Selenomethionine + tRNA(Met) <=> AMP + Diphosphate + Selenomethionyl-tRNA(Met) (R04773, EC 6.1.1.10). Catalysed by methionyl-tRNA synthetase: metG (KBW87_01020).
- 2',3'-Cyclic GMP <=> Guanosine 3'-phosphate. 2',3'-Cyclic GMP + H2O <=> Guanosine 3'-phosphate (R05135, EC 3.1.4.16). Catalysed by 2',3'-cyclic-nucleotide 2'-phosphodiesterase / 3'-nucleotidase: KBW87_04430.
- Guanosine 3'-phosphate <=> Guanosine. Guanosine 3'-phosphate + H2O <=> Guanosine + Orthophosphate (R02148, EC 3.1.3.6). Catalysed by 2',3'-cyclic-nucleotide 2'-phosphodiesterase / 3'-nucleotidase: KBW87_04430.
- trans-3-Chloroallyl aldehyde <=> trans-3-Chloro-2-propene-1-ol. trans-3-Chloro-2-propene-1-ol + NAD+ <=> trans-3-Chloroallyl aldehyde + NADH + H+ (R05233, EC 1.1.1.1). Catalysed by acetaldehyde dehydrogenase / alcohol dehydrogenase: adhE.
- cis-3-Chloroallyl aldehyde <=> cis-3-Chloro-2-propene-1-ol. cis-3-Chloro-2-propene-1-ol + NAD+ <=> cis-3-Chloroallyl aldehyde + NADH + H+ (R05234, EC 1.1.1.1). Catalysed by acetaldehyde dehydrogenase / alcohol dehydrogenase: adhE.
- D-Sorbitol <=> Sorbitol 6-phosphate. Protein N(pi)-phospho-L-histidine + D-Sorbitol <=> Protein histidine + Sorbitol 6-phosphate (R05820, EC 2.7.1.198). Catalysed by glucitol/sorbitol PTS system EIIA component: KBW87_05785.
- FADH2 <=> FAD. FADH2 + NAD+ <=> FAD + NADH + H+ (R09748, EC 1.5.1.36). Catalysed by flavin reductase (NADH) subunit 1: KBW87_07420; flavin reductase (NADH) subunit 2: KBW87_07415.
- Reduced riboflavin <=> Riboflavin. Reduced riboflavin + NAD+ <=> Riboflavin + NADH + H+ (R09750, EC 1.5.1.36). Catalysed by flavin reductase (NADH) subunit 1: KBW87_07420; flavin reductase (NADH) subunit 2: KBW87_07415.
- scyllo-Inositol <=> 2,4,6/3,5-Pentahydroxycyclohexanone. scyllo-Inositol + NADP+ <=> 2,4,6/3,5-Pentahydroxycyclohexanone + NADPH + H+ (R09954, EC 1.1.1.-). Catalysed by scyllo-inositol 2-dehydrogenase (NADP+): KBW87_00840.
- Acyl-[acyl-carrier protein] <=> Acyl phosphate. Acyl-[acyl-carrier protein] + Orthophosphate <=> Acyl phosphate + Acyl-carrier protein (R12240, EC 2.3.1.274). Catalysed by phosphate acyltransferase: plsX (KBW87_03335).

[Other genes on the map]
- KBW87_03655: HAD-IC family P-type ATPase [K01535; EC 7.1.2.1]
- atpB (KBW87_05140): F0F1 ATP synthase subunit A [K02108]
- atpF (KBW87_05130): F0F1 ATP synthase subunit B [K02109]
- atpE (KBW87_05135): F0F1 ATP synthase subunit C [K02110]
- atpA (KBW87_05120): F0F1 ATP synthase subunit alpha [K02111; EC 7.1.2.2, 7.2.2.1]
- atpD (KBW87_05110): F0F1 ATP synthase subunit beta [K02112; EC 7.1.2.2, 7.2.2.1]
- KBW87_05125: F0F1 ATP synthase subunit delta [K02113]
- KBW87_05105: F0F1 ATP synthase subunit epsilon [K02114]
- KBW87_05115: F0F1 ATP synthase subunit gamma [K02115]
- nagB (KBW87_07835): glucosamine-6-phosphate deaminase [K02564; EC 3.5.99.6]
- KBW87_07195: NAD(P)/FAD-dependent oxidoreductase [K03885; EC 1.6.5.9]
- KBW87_04130: PBP1A family penicillin-binding protein [K05366; EC 2.4.99.28, 3.4.16.4]
- KBW87_02665: D-alanyl-D-alanine carboxypeptidase [K07258; EC 3.4.16.4]
- KBW87_04875: penicillin-binding protein [K08724]
- KBW87_02695: PBP1A family penicillin-binding protein [K12555; EC 2.4.99.28, 3.4.16.4]
- KBW87_02970: penicillin-binding protein 2 [K21465]

[Modules complete in this genome]
- C10-C20 isoprenoid biosynthesis, bacteria (M00364)
- Polyamine biosynthesis, arginine => ornithine => putrescine (M00134)
- C1-unit interconversion, prokaryotes (M00140)
- Glycolysis, core module involving three-carbon compounds (M00002)
- PRPP biosynthesis, ribose-5P => PRPP (M00005)
- Pentose phosphate pathway, oxidative phase, glucose-6P => ribulose-5P (M00006)
- Lysine biosynthesis, acetyl-DAP pathway, aspartate => lysine (M00525)
- Coenzyme A biosynthesis, pantothenate => CoA (M00120)
- Galactose degradation, Leloir pathway, galactose => alpha-D-glucose-1P (M00632)
- UDP-Gal biosynthesis, Gal => UDP-Gal (M00554)
- F-type ATPase, prokaryotes and chloroplasts (M00157)
- Phosphate acetyltransferase-acetate kinase pathway, acetyl-CoA => acetate (M00579)
- dTDP-L-Rha biosynthesis, Glc-1P => dTDP-L-Rha (M00793)
- UDP-GlcNAc biosynthesis, prokaryotes, Fru-6P => UDP-GlcNAc (M00909)
- UDP-MurNAc biosynthesis, Fru-6P => UDP-MurNAc (M00995)
- UDP-Galf biosynthesis, UDP-Glc => UDP-Galf (M01004)
